# Biosynthesis of amino acids - Geosporobacter ferrireducens
KEGG pathway gfe01230
Organism: Geosporobacter ferrireducens (Prokaryotes > Bacteria > Clostridia > Geosporobacter)
Derived from the reference map by orthology, which does not show that the pathway is active here.
Class: Pathway map

This map presents a modular architecture of the biosynthesis pathways of twenty amino acids, which may be viewed as consisting of the core part and its extensions. The core part is the KEGG module for conversion of three-carbon compounds from glyceraldehyde-3P to pyruvate, together with the pathways around serine and glycine. This KEGG module is the most conserved one in the KEGG MODULE database and is found in almost all the completely sequenced genomes. The extensions are the pathways containing the reaction modules RM001, RM033, RM032, and RM002 for biosynthesis of branched-chain amino acids (left) and basic amino acids (bottom), and the pathways for biosynthesis of histidine and aromatic amino acids (top right). It is interesting to note that the so-called essential amino acids that cannot be synthesized in human and other organisms generally appear in these extensions. Furthermore, the bottom extension of basic amino acids appears to be most divergent containing multiple pathways for lysine biosynthesis and multiple gene sets for arginine biosynthesis.

## Valine/isoleucine biosynthesis, pyruvate => valine / 2-oxobutanoate => isoleucine (module M00019, complete in this genome)
(1) Pyruvate => (S)-2-Acetolactate. (S)-2-Acetolactate + CO2 <=> 2 Pyruvate (R00226, EC 2.2.1.6). Catalysed by acetolactate synthase I/II/III large subunit: Gferi_05560, Gferi_13455, Gferi_15720, Gferi_19475; acetolactate synthase I/III small subunit: Gferi_05575, Gferi_15725.
(2) (S)-2-Acetolactate <=> 3-Hydroxy-3-methyl-2-oxobutanoic acid (R05071, EC 1.1.1.86). Catalysed by ketol-acid reductoisomerase: Gferi_05570.
(3) 3-Hydroxy-3-methyl-2-oxobutanoic acid => (R)-2,3-Dihydroxy-3-methylbutanoate. (R)-2,3-Dihydroxy-3-methylbutanoate + NADP+ <=> 3-Hydroxy-3-methyl-2-oxobutanoic acid + NADPH + H+ (R04440, EC 1.1.1.86). Catalysed by ketol-acid reductoisomerase: Gferi_05570.
Alternative to steps 2-3: (S)-2-Acetolactate => (R)-2,3-Dihydroxy-3-methylbutanoate. (R)-2,3-Dihydroxy-3-methylbutanoate + NADP+ <=> (S)-2-Acetolactate + NADPH + H+ (R04439, EC 1.1.1.86). Catalysed by ketol-acid reductoisomerase: Gferi_05570.
(4) (R)-2,3-Dihydroxy-3-methylbutanoate => 3-Methyl-2-oxobutanoic acid. (R)-2,3-Dihydroxy-3-methylbutanoate <=> 3-Methyl-2-oxobutanoic acid + H2O (R04441, EC 4.2.1.9). Catalysed by dihydroxy-acid dehydratase: Gferi_05565, Gferi_14400.
(5) 3-Methyl-2-oxobutanoic acid <=> L-Valine. L-Valine + 2-Oxoglutarate <=> 3-Methyl-2-oxobutanoic acid + L-Glutamate (R01214, EC 2.6.1.42). Catalysed by branched-chain amino acid aminotransferase: Gferi_07335, Gferi_20615, Gferi_25405.
(6) New starting compound: 2-Oxobutanoate => (S)-2-Aceto-2-hydroxybutanoate. Pyruvate + 2-Oxobutanoate <=> (S)-2-Aceto-2-hydroxybutanoate + CO2 (R08648, EC 2.2.1.6). Catalysed by acetolactate synthase I/II/III large subunit: Gferi_05560, Gferi_13455, Gferi_15720, Gferi_19475; acetolactate synthase I/III small subunit: Gferi_05575, Gferi_15725.
(7) (S)-2-Aceto-2-hydroxybutanoate <=> (R)-3-Hydroxy-3-methyl-2-oxopentanoate (R05069, EC 1.1.1.86). Catalysed by ketol-acid reductoisomerase: Gferi_05570.
(8) (R)-3-Hydroxy-3-methyl-2-oxopentanoate => (R)-2,3-Dihydroxy-3-methylpentanoate. (R)-2,3-Dihydroxy-3-methylpentanoate + NADP+ <=> (R)-3-Hydroxy-3-methyl-2-oxopentanoate + NADPH + H+ (R05068, EC 1.1.1.86). Catalysed by ketol-acid reductoisomerase: Gferi_05570.
(9) (R)-2,3-Dihydroxy-3-methylpentanoate => (S)-3-Methyl-2-oxopentanoic acid. (R)-2,3-Dihydroxy-3-methylpentanoate <=> (S)-3-Methyl-2-oxopentanoic acid + H2O (R05070, EC 4.2.1.9). Catalysed by dihydroxy-acid dehydratase: Gferi_05565, Gferi_14400.
(10) (S)-3-Methyl-2-oxopentanoic acid <=> L-Isoleucine. L-Isoleucine + 2-Oxoglutarate <=> (S)-3-Methyl-2-oxopentanoic acid + L-Glutamate (R02199, EC 2.6.1.42). Catalysed by branched-chain amino acid aminotransferase: Gferi_07335, Gferi_20615, Gferi_25405.

## Methionine biosynthesis, aspartate => homoserine => methionine (module M00017, complete in this genome)
(1) L-Aspartate => 4-Phospho-L-aspartate. ATP + L-Aspartate <=> ADP + 4-Phospho-L-aspartate (R00480, EC 2.7.2.4). Catalysed by aspartate kinase: Gferi_00665, Gferi_14790, Gferi_16660, Gferi_25665.
(2) 4-Phospho-L-aspartate => L-Aspartate 4-semialdehyde. L-Aspartate 4-semialdehyde + Orthophosphate + NADP+ <=> 4-Phospho-L-aspartate + NADPH + H+ (R02291, EC 1.2.1.11). Catalysed by aspartate-semialdehyde dehydrogenase: Gferi_04230, Gferi_25670.
(3) L-Aspartate 4-semialdehyde => L-Homoserine. L-Homoserine + NAD+ <=> L-Aspartate 4-semialdehyde + NADH + H+ (R01773, EC 1.1.1.3). Catalysed by homoserine dehydrogenase: Gferi_02615, Gferi_22895. Alternatively: L-Homoserine + NADP+ <=> L-Aspartate 4-semialdehyde + NADPH + H+ (R01775, EC 1.1.1.3). Catalysed by homoserine dehydrogenase: Gferi_02615, Gferi_22895.
(4) L-Homoserine => O-Succinyl-L-homoserine. Succinyl-CoA + L-Homoserine <=> CoA + O-Succinyl-L-homoserine (R01777, EC 2.3.1.46). Catalysed by homoserine O-succinyltransferase/O-acetyltransferase: Gferi_16425.
(5) O-Succinyl-L-homoserine => L-Cystathionine. O-Succinyl-L-homoserine + L-Cysteine <=> L-Cystathionine + Succinate (R03260, EC 2.5.1.48). Catalysed by cystathionine gamma-synthase: Gferi_24990.
(6) From the product of step 3: L-Homoserine => O-Phospho-L-homoserine. ATP + L-Homoserine <=> ADP + O-Phospho-L-homoserine (R01771, EC 2.7.1.39). Catalysed by homoserine kinase: Gferi_17130.
(7) O-Phospho-L-homoserine => L-Cystathionine. Reaction R13363. No gene is listed for this step.
(8) L-Cystathionine => L-Homocysteine. L-Cystathionine + H2O <=> L-Homocysteine + Ammonia + Pyruvate (R01286, EC 4.4.1.13). Catalysed by cysteine-S-conjugate beta-lyase: Gferi_12455, Gferi_12755, Gferi_16070.
(9) L-Homocysteine => L-Methionine. 5-Methyltetrahydrofolate + L-Homocysteine <=> Tetrahydrofolate + L-Methionine (R00946, EC 2.1.1.13). Catalysed by 5-methyltetrahydrofolate--homocysteine methyltransferase: Gferi_04560, Gferi_08920.

## Lysine biosynthesis, DAP aminotransferase pathway, aspartate => lysine (module M00527, complete in this genome)
(1) L-Aspartate => 4-Phospho-L-aspartate. Reaction R00480 (Gferi_00665, Gferi_14790, Gferi_16660, Gferi_25665), as in step 1 of module M00017.
(2) 4-Phospho-L-aspartate => L-Aspartate 4-semialdehyde. Reaction R02291 (Gferi_04230, Gferi_25670), as in step 2 of module M00017.
(3) L-Aspartate 4-semialdehyde => (2S,4S)-4-Hydroxy-2,3,4,5-tetrahydrodipicolinate. L-Aspartate 4-semialdehyde + Pyruvate <=> (2S,4S)-4-Hydroxy-2,3,4,5-tetrahydrodipicolinate + H2O (R10147, EC 4.3.3.7). Catalysed by 4-hydroxy-tetrahydrodipicolinate synthase: Gferi_04235, Gferi_08325, Gferi_22580, Gferi_25695.
(4) (2S,4S)-4-Hydroxy-2,3,4,5-tetrahydrodipicolinate => 2,3,4,5-Tetrahydrodipicolinate. 2,3,4,5-Tetrahydrodipicolinate + NAD+ + H2O <=> (2S,4S)-4-Hydroxy-2,3,4,5-tetrahydrodipicolinate + NADH + H+ (R04198, EC 1.17.1.8). Catalysed by 4-hydroxy-tetrahydrodipicolinate reductase: Gferi_04240. Alternatively: 2,3,4,5-Tetrahydrodipicolinate + NADP+ + H2O <=> (2S,4S)-4-Hydroxy-2,3,4,5-tetrahydrodipicolinate + NADPH + H+ (R04199, EC 1.17.1.8). Catalysed by 4-hydroxy-tetrahydrodipicolinate reductase: Gferi_04240.
(5) 2,3,4,5-Tetrahydrodipicolinate => LL-2,6-Diaminoheptanedioate. LL-2,6-Diaminoheptanedioate + 2-Oxoglutarate <=> 2,3,4,5-Tetrahydrodipicolinate + L-Glutamate + H2O (R07613, EC 2.6.1.83). Catalysed by LL-diaminopimelate aminotransferase: Gferi_17010.
(6) LL-2,6-Diaminoheptanedioate <=> meso-2,6-Diaminoheptanedioate (R02735, EC 5.1.1.7). Catalysed by diaminopimelate epimerase: Gferi_01745.
(7) meso-2,6-Diaminoheptanedioate => L-Lysine. meso-2,6-Diaminoheptanedioate <=> L-Lysine + CO2 (R00451, EC 4.1.1.20). Catalysed by diaminopimelate decarboxylase: Gferi_05470, Gferi_07790.

## Histidine biosynthesis, PRPP => histidine (module M00026, complete in this genome)
(1) 5-Phospho-alpha-D-ribose 1-diphosphate => 1-(5-Phospho-D-ribosyl)-ATP. 1-(5-Phospho-D-ribosyl)-ATP + Diphosphate <=> ATP + 5-Phospho-alpha-D-ribose 1-diphosphate (R01071, EC 2.4.2.17). Catalysed by ATP phosphoribosyltransferase: Gferi_25815; ATP phosphoribosyltransferase regulatory subunit: Gferi_25810.
(2) 1-(5-Phospho-D-ribosyl)-ATP => Phosphoribosyl-AMP. 1-(5-Phospho-D-ribosyl)-ATP + H2O <=> Phosphoribosyl-AMP + Diphosphate (R04035, EC 3.6.1.31). Catalysed by phosphoribosyl-AMP cyclohydrolase / phosphoribosyl-ATP pyrophosphohydrolase: Gferi_25850.
(3) Phosphoribosyl-AMP => 5-(5-Phospho-D-ribosylaminoformimino)-1-(5-phosphoribosyl)-imidazole-4-carboxamide. Phosphoribosyl-AMP + H2O <=> 5-(5-Phospho-D-ribosylaminoformimino)-1-(5-phosphoribosyl)-imidazole-4-carboxamide (R04037, EC 3.5.4.19). Catalysed by phosphoribosyl-AMP cyclohydrolase / phosphoribosyl-ATP pyrophosphohydrolase: Gferi_25850.
(4) 5-(5-Phospho-D-ribosylaminoformimino)-1-(5-phosphoribosyl)-imidazole-4-carboxamide <=> N-(5'-Phospho-D-1'-ribulosylformimino)-5-amino-1-(5''-phospho-D-ribosyl)-4-imidazolecarboxamide (R04640, EC 5.3.1.16). Catalysed by phosphoribosylformimino-5-aminoimidazole carboxamide ribotide isomerase: Gferi_25840.
(5) N-(5'-Phospho-D-1'-ribulosylformimino)-5-amino-1-(5''-phospho-D-ribosyl)-4-imidazolecarboxamide => D-erythro-1-(Imidazol-4-yl)glycerol 3-phosphate. N-(5'-Phospho-D-1'-ribulosylformimino)-5-amino-1-(5''-phospho-D-ribosyl)-4-imidazolecarboxamide + L-Glutamine <=> D-erythro-1-(Imidazol-4-yl)glycerol 3-phosphate + 1-(5'-Phosphoribosyl)-5-amino-4-imidazolecarboxamide + L-Glutamate (R04558, EC 4.3.2.10). Catalysed by imidazole glycerol-phosphate synthase subunit HisF: Gferi_25845; imidazole glycerol-phosphate synthase subunit HisH: Gferi_25835.
(6) D-erythro-1-(Imidazol-4-yl)glycerol 3-phosphate => 3-(Imidazol-4-yl)-2-oxopropyl phosphate. D-erythro-1-(Imidazol-4-yl)glycerol 3-phosphate <=> 3-(Imidazol-4-yl)-2-oxopropyl phosphate + H2O (R03457, EC 4.2.1.19). Catalysed by imidazoleglycerol-phosphate dehydratase: hisB (Gferi_25830).
(7) 3-(Imidazol-4-yl)-2-oxopropyl phosphate => L-Histidinol phosphate. L-Histidinol phosphate + 2-Oxoglutarate <=> 3-(Imidazol-4-yl)-2-oxopropyl phosphate + L-Glutamate (R03243, EC 2.6.1.9). Catalysed by histidinol-phosphate aminotransferase: Gferi_16590, Gferi_25825.
(8) L-Histidinol phosphate => L-Histidinol. L-Histidinol phosphate + H2O <=> L-Histidinol + Orthophosphate (R03013, EC 3.1.3.15). Catalysed by histidinol-phosphatase (PHP family): Gferi_20350.
(9) L-Histidinol => L-Histidinal. L-Histidinol + NAD+ <=> L-Histidinal + NADH + H+ (R03012, EC 1.1.1.23). Catalysed by histidinol dehydrogenase: Gferi_25820.
(10) L-Histidinal => L-Histidine. L-Histidinal + H2O + NAD+ <=> L-Histidine + NADH + H+ (R01163, EC 1.1.1.23). Catalysed by histidinol dehydrogenase: Gferi_25820.

## Tryptophan biosynthesis, chorismate => tryptophan (module M00023, complete in this genome)
(1) Chorismate => Anthranilate. Chorismate + Ammonia <=> Anthranilate + Pyruvate + H2O (R00985, EC 4.1.3.27). Catalysed by anthranilate synthase component I: Gferi_06585; anthranilate synthase component II: Gferi_06580. Alternatively: Chorismate + L-Glutamine <=> Anthranilate + Pyruvate + L-Glutamate (R00986, EC 4.1.3.27). Catalysed by anthranilate synthase component I: Gferi_06585; anthranilate synthase component II: Gferi_06580.
(2) Anthranilate => N-(5-Phospho-D-ribosyl)anthranilate. N-(5-Phospho-D-ribosyl)anthranilate + Diphosphate <=> Anthranilate + 5-Phospho-alpha-D-ribose 1-diphosphate (R01073, EC 2.4.2.18). Catalysed by anthranilate phosphoribosyltransferase: Gferi_06575.
(3) N-(5-Phospho-D-ribosyl)anthranilate <=> 1-(2-Carboxyphenylamino)-1-deoxy-D-ribulose 5-phosphate (R03509, EC 5.3.1.24). Catalysed by phosphoribosylanthranilate isomerase: Gferi_06565.
(4) 1-(2-Carboxyphenylamino)-1-deoxy-D-ribulose 5-phosphate => Indoleglycerol phosphate. 1-(2-Carboxyphenylamino)-1-deoxy-D-ribulose 5-phosphate <=> Indoleglycerol phosphate + CO2 + H2O (R03508, EC 4.1.1.48). Catalysed by indole-3-glycerol phosphate synthase: Gferi_06570.
(5) Indoleglycerol phosphate => L-Tryptophan. L-Serine + Indoleglycerol phosphate <=> L-Tryptophan + D-Glyceraldehyde 3-phosphate + H2O (R02722, EC 4.2.1.20). Catalysed by tryptophan synthase alpha chain: Gferi_06555; tryptophan synthase beta chain: Gferi_06560.

## Ornithine biosynthesis, glutamate => ornithine (module M00028, complete in this genome)
(1) L-Glutamate => N-Acetyl-L-glutamate. Acetyl-CoA + L-Glutamate <=> CoA + N-Acetyl-L-glutamate (R00259, EC 2.3.1.1). Catalysed by glutamate N-acetyltransferase / amino-acid N-acetyltransferase: Gferi_12830; N-acetylglutamate synthase: Gferi_19440.
(2) N-Acetyl-L-glutamate => N-Acetyl-L-glutamate 5-phosphate. ATP + N-Acetyl-L-glutamate <=> ADP + N-Acetyl-L-glutamate 5-phosphate (R02649, EC 2.7.2.8). Catalysed by acetylglutamate kinase: Gferi_12820.
(3) N-Acetyl-L-glutamate 5-phosphate => N-Acetyl-L-glutamate 5-semialdehyde. N-Acetyl-L-glutamate 5-semialdehyde + Orthophosphate + NADP+ <=> N-Acetyl-L-glutamate 5-phosphate + NADPH + H+ (R03443, EC 1.2.1.38). Catalysed by N-acetyl-gamma-glutamyl-phosphate reductase: Gferi_12825.
(4) N-Acetyl-L-glutamate 5-semialdehyde => N-Acetylornithine. N-Acetylornithine + 2-Oxoglutarate <=> N-Acetyl-L-glutamate 5-semialdehyde + L-Glutamate (R02283, EC 2.6.1.11). Catalysed by acetylornithine/N-succinyldiaminopimelate aminotransferase: Gferi_12815.
(5) N-Acetylornithine => L-Ornithine. N-Acetylornithine + H2O <=> Acetate + L-Ornithine (R00669, EC 3.5.1.16). Catalysed by acetylornithine deacetylase: Gferi_03375. Alternatively: N-Acetylornithine + L-Glutamate <=> L-Ornithine + N-Acetyl-L-glutamate (R02282, EC 2.3.1.35). Catalysed by glutamate N-acetyltransferase / amino-acid N-acetyltransferase: Gferi_12830.

## Glycolysis, core module involving three-carbon compounds (module M00002, complete in this genome)
(1) Glycerone phosphate <=> D-Glyceraldehyde 3-phosphate. D-Glyceraldehyde 3-phosphate <=> Glycerone phosphate (R01015, EC 5.3.1.1). Catalysed by triosephosphate isomerase (TIM): Gferi_18060, Gferi_24460.
(2) D-Glyceraldehyde 3-phosphate <=> 3-Phospho-D-glyceroyl phosphate. D-Glyceraldehyde 3-phosphate + Orthophosphate + NAD+ <=> 3-Phospho-D-glyceroyl phosphate + NADH + H+ (R01061, EC 1.2.1.12). Catalysed by glyceraldehyde 3-phosphate dehydrogenase (phosphorylating): Gferi_24450.
(3) 3-Phospho-D-glyceroyl phosphate <=> 3-Phospho-D-glycerate. ATP + 3-Phospho-D-glycerate <=> ADP + 3-Phospho-D-glyceroyl phosphate (R01512, EC 2.7.2.3). Catalysed by phosphoglycerate kinase: Gferi_24455.
(4) 3-Phospho-D-glycerate <=> 2-Phospho-D-glycerate. 2-Phospho-D-glycerate <=> 3-Phospho-D-glycerate (R01518, EC 5.4.2.12). Catalysed by 2,3-bisphosphoglycerate-independent phosphoglycerate mutase: Gferi_20250; 2,3-bisphosphoglycerate-independent phosphoglycerate mutase: Gferi_18710.
(5) 2-Phospho-D-glycerate <=> Phosphoenolpyruvate. 2-Phospho-D-glycerate <=> Phosphoenolpyruvate + H2O (R00658, EC 4.2.1.11). Catalysed by enolase 1/2/3: Gferi_24465.
(6) Phosphoenolpyruvate => Pyruvate. ATP + Pyruvate <=> ADP + Phosphoenolpyruvate (R00200, EC 2.7.1.40). Catalysed by pyruvate kinase: Gferi_20955.

## Pentose phosphate pathway, non-oxidative phase, fructose-6P => ribose-5P (module M00007, complete in this genome)
(1) D-Fructose 6-phosphate + D-Glyceraldehyde 3-phosphate <=> D-Erythrose 4-phosphate + D-Xylulose 5-phosphate (R01067, EC 2.2.1.1). Catalysed by transketolase: Gferi_18190, Gferi_18195, Gferi_20545, Gferi_20550, Gferi_22635, Gferi_22640, Gferi_23200.
(2) D-Erythrose 4-phosphate + D-Fructose 6-phosphate <=> Sedoheptulose 7-phosphate + D-Glyceraldehyde 3-phosphate. Sedoheptulose 7-phosphate + D-Glyceraldehyde 3-phosphate <=> D-Erythrose 4-phosphate + D-Fructose 6-phosphate (R08575, EC 2.2.1.2). Catalysed by transaldolase: Gferi_25585.
(3) Sedoheptulose 7-phosphate + D-Glyceraldehyde 3-phosphate <=> D-Ribose 5-phosphate + D-Xylulose 5-phosphate (R01641, EC 2.2.1.1). Catalysed by transketolase: Gferi_18190, Gferi_18195, Gferi_20545, Gferi_20550, Gferi_22635, Gferi_22640, Gferi_23200.
(4) D-Xylulose 5-phosphate <=> D-Ribulose 5-phosphate. D-Ribulose 5-phosphate <=> D-Xylulose 5-phosphate (R01529, EC 5.1.3.1). Catalysed by ribulose-phosphate 3-epimerase: Gferi_01670.
(5) D-Ribulose 5-phosphate <=> D-Ribose 5-phosphate. D-Ribose 5-phosphate <=> D-Ribulose 5-phosphate (R01056, EC 5.3.1.6). Catalysed by ribose 5-phosphate isomerase B: Gferi_11100, Gferi_18065.

## Phenylalanine biosynthesis, chorismate => phenylpyruvate => phenylalanine (module M00024, complete in this genome)
(1) Chorismate <=> Prephenate (R01715, EC 5.4.99.5). Catalysed by chorismate mutase: Gferi_17120.
(2) Prephenate => Phenylpyruvate. Prephenate <=> Phenylpyruvate + H2O + CO2 (R01373, EC 4.2.1.51). Catalysed by prephenate dehydratase: Gferi_13420.
(3) Phenylpyruvate => L-Phenylalanine. L-Phenylalanine + 2-Oxoglutarate <=> Phenylpyruvate + L-Glutamate (R00694, EC 2.6.1.1, 2.6.1.57, 2.6.1.9). Catalysed by aspartate aminotransferase: Gferi_00605, Gferi_14120, Gferi_18525, Gferi_27285; histidinol-phosphate aminotransferase: Gferi_16590, Gferi_25825; aromatic-amino-acid transaminase: Gferi_16555.

## Tyrosine biosynthesis, chorismate => HPP => tyrosine (module M00025, complete in this genome)
(1) Chorismate => Prephenate. Reaction R01715 (Gferi_17120), as in step 1 of module M00024.
(2) Prephenate => 3-(4-Hydroxyphenyl)pyruvate. Prephenate + NAD+ <=> 3-(4-Hydroxyphenyl)pyruvate + CO2 + NADH + H+ (R01728, EC 1.3.1.12). Catalysed by prephenate dehydrogenase: Gferi_13410.
(3) 3-(4-Hydroxyphenyl)pyruvate => L-Tyrosine. L-Tyrosine + 2-Oxoglutarate <=> 3-(4-Hydroxyphenyl)pyruvate + L-Glutamate (R00734, EC 2.6.1.1, 2.6.1.57, 2.6.1.9). Catalysed by aspartate aminotransferase: Gferi_00605, Gferi_14120, Gferi_18525, Gferi_27285; histidinol-phosphate aminotransferase: Gferi_16590, Gferi_25825; aromatic-amino-acid transaminase: Gferi_16555.

## Citrate cycle, first carbon oxidation, oxaloacetate => 2-oxoglutarate (module M00010, complete in this genome)
(1) Oxaloacetate + Acetyl-CoA => Citrate. Citrate + CoA <=> Acetyl-CoA + H2O + Oxaloacetate (R00351, EC 2.3.3.1, 2.3.3.5). Catalysed by citrate synthase: Gferi_25300.
(2) Citrate => Isocitrate. Citrate <=> cis-Aconitate + H2O (R01325, EC 4.2.1.3). Catalysed by aconitate hydratase: Gferi_08425, Gferi_25310. Then: Isocitrate <=> cis-Aconitate + H2O (R01900, EC 4.2.1.3). Catalysed by aconitate hydratase: Gferi_08425, Gferi_25310. Alternatively: Citrate <=> Isocitrate (R01324, EC 4.2.1.3). Catalysed by aconitate hydratase: Gferi_08425, Gferi_25310.
(3) Isocitrate => 2-Oxoglutarate. Isocitrate + NAD+ <=> 2-Oxoglutarate + CO2 + NADH + H+ (R00709, EC 1.1.1.41). Catalysed by isocitrate dehydrogenase (NAD+): Gferi_25305.

## Proline biosynthesis, glutamate => proline (module M00015, complete in this genome)
(1) L-Glutamate => L-Glutamyl 5-phosphate. ATP + L-Glutamate <=> ADP + L-Glutamyl 5-phosphate (R00239, EC 2.7.2.11). Catalysed by glutamate 5-kinase: Gferi_00535.
(2) L-Glutamyl 5-phosphate => L-Glutamate 5-semialdehyde. L-Glutamate 5-semialdehyde + Orthophosphate + NADP+ <=> L-Glutamyl 5-phosphate + NADPH + H+ (R03313, EC 1.2.1.41). Catalysed by glutamate-5-semialdehyde dehydrogenase: Gferi_00540.
(3) L-Glutamate 5-semialdehyde => (S)-1-Pyrroline-5-carboxylate. L-Glutamate 5-semialdehyde <=> (S)-1-Pyrroline-5-carboxylate + H2O (R03314). Non-enzymatic.
(4) (S)-1-Pyrroline-5-carboxylate => L-Proline. L-Proline + NADP+ <=> (S)-1-Pyrroline-5-carboxylate + NADPH + H+ (R01251, EC 1.5.1.2). Catalysed by pyrroline-5-carboxylate reductase: Gferi_20310.

## Arginine biosynthesis, ornithine => arginine (module M00844, complete in this genome)
(1) Carbamoyl phosphate + L-Ornithine => L-Citrulline. Carbamoyl phosphate + L-Ornithine <=> Orthophosphate + L-Citrulline (R01398, EC 2.1.3.3). Catalysed by ornithine carbamoyltransferase: Gferi_11660.
(2) L-Citrulline + L-Aspartate => N-(L-Arginino)succinate. ATP + L-Citrulline + L-Aspartate <=> AMP + Diphosphate + N-(L-Arginino)succinate (R01954, EC 6.3.4.5). Catalysed by argininosuccinate synthase: Gferi_13010.
(3) N-(L-Arginino)succinate => L-Arginine + Fumarate. N-(L-Arginino)succinate <=> Fumarate + L-Arginine (R01086, EC 4.3.2.1). Catalysed by argininosuccinate lyase: Gferi_13015.

## Cysteine biosynthesis, serine => cysteine (module M00021, complete in this genome)
(1) L-Serine => O-Acetyl-L-serine. L-Serine + Acetyl-CoA <=> O-Acetyl-L-serine + CoA (R00586, EC 2.3.1.30). Catalysed by serine O-acetyltransferase: Gferi_17255.
(2) O-Acetyl-L-serine + Hydrogen sulfide => L-Cysteine. O-Acetyl-L-serine + Hydrogen sulfide <=> L-Cysteine + Acetate (R00897, EC 2.5.1.47). Catalysed by cysteine synthase: Gferi_02700.

## Lysine biosynthesis, succinyl-DAP pathway, aspartate => lysine (module M00016, partly present)
(1) L-Aspartate => 4-Phospho-L-aspartate. Reaction R00480 (Gferi_00665, Gferi_14790, Gferi_16660, Gferi_25665), as in step 1 of module M00017.
(2) 4-Phospho-L-aspartate => L-Aspartate 4-semialdehyde. Reaction R02291 (Gferi_04230, Gferi_25670), as in step 2 of module M00017.
(3) L-Aspartate 4-semialdehyde => (2S,4S)-4-Hydroxy-2,3,4,5-tetrahydrodipicolinate. Reaction R10147 (Gferi_04235, Gferi_08325, Gferi_22580, Gferi_25695), as in step 3 of module M00527.
(4) (2S,4S)-4-Hydroxy-2,3,4,5-tetrahydrodipicolinate => 2,3,4,5-Tetrahydrodipicolinate. Reaction R04198 (Gferi_04240), as in step 4 of module M00527. Alternatively: Reaction R04199 (Gferi_04240), as in step 4 of module M00527.
(5) 2,3,4,5-Tetrahydrodipicolinate => N-Succinyl-2-L-amino-6-oxoheptanedioate. Reaction R04365. No gene is listed for this step.
(6) N-Succinyl-2-L-amino-6-oxoheptanedioate => N-Succinyl-LL-2,6-diaminoheptanedioate. N-Succinyl-LL-2,6-diaminoheptanedioate + 2-Oxoglutarate <=> N-Succinyl-2-L-amino-6-oxoheptanedioate + L-Glutamate (R04475, EC 2.6.1.17). Catalysed by acetylornithine/N-succinyldiaminopimelate aminotransferase: Gferi_12815.
(7) N-Succinyl-LL-2,6-diaminoheptanedioate => LL-2,6-Diaminoheptanedioate. N-Succinyl-LL-2,6-diaminoheptanedioate + H2O <=> Succinate + LL-2,6-Diaminoheptanedioate (R02734, EC 3.5.1.18). Catalysed by succinyl-diaminopimelate desuccinylase: Gferi_04125, Gferi_25345.
(8) LL-2,6-Diaminoheptanedioate => meso-2,6-Diaminoheptanedioate. Reaction R02735 (Gferi_01745), as in step 6 of module M00527.
(9) meso-2,6-Diaminoheptanedioate => L-Lysine. Reaction R00451 (Gferi_05470, Gferi_07790), as in step 7 of module M00527.

## Shikimate pathway, phosphoenolpyruvate + erythrose-4P => chorismate (module M00022, partly present)
(1) Phosphoenolpyruvate + D-Erythrose 4-phosphate => 2-Dehydro-3-deoxy-D-arabino-heptonate 7-phosphate. Phosphoenolpyruvate + D-Erythrose 4-phosphate + H2O <=> 2-Dehydro-3-deoxy-D-arabino-heptonate 7-phosphate + Orthophosphate (R01826, EC 2.5.1.54). Catalysed by 3-deoxy-7-phosphoheptulonate synthase: Gferi_13405.
(2) 2-Dehydro-3-deoxy-D-arabino-heptonate 7-phosphate => 3-Dehydroquinate. 2-Dehydro-3-deoxy-D-arabino-heptonate 7-phosphate <=> 3-Dehydroquinate + Orthophosphate (R03083, EC 4.2.3.4). Catalysed by 3-dehydroquinate synthase: Gferi_13430.
(3) 3-Dehydroquinate => 3-Dehydroshikimate. 3-Dehydroquinate <=> 3-Dehydroshikimate + H2O (R03084, EC 4.2.1.10). Catalysed by 3-dehydroquinate dehydratase I: Gferi_13450.
(4) 3-Dehydroshikimate => Shikimate. Reaction R02413. No gene is listed for this step.
(5) Shikimate => Shikimate 3-phosphate. ATP + Shikimate <=> ADP + Shikimate 3-phosphate (R02412, EC 2.7.1.71). Catalysed by shikimate kinase: Gferi_13435.
(6) Shikimate 3-phosphate => 5-O-(1-Carboxyvinyl)-3-phosphoshikimate. Phosphoenolpyruvate + Shikimate 3-phosphate <=> Orthophosphate + 5-O-(1-Carboxyvinyl)-3-phosphoshikimate (R03460, EC 2.5.1.19). Catalysed by 3-phosphoshikimate 1-carboxyvinyltransferase: Gferi_07725, Gferi_13415.
(7) 5-O-(1-Carboxyvinyl)-3-phosphoshikimate => Chorismate. 5-O-(1-Carboxyvinyl)-3-phosphoshikimate <=> Chorismate + Orthophosphate (R01714, EC 4.2.3.5). Catalysed by chorismate synthase: Gferi_13425.

## Isoleucine biosynthesis, pyruvate => 2-oxobutanoate (module M00535, partly present)
(1) Pyruvate => (R)-2-Methylmalate. Reaction R07399. No gene is listed for this step.
(2) (R)-2-Methylmalate => 2-Methylmaleate. (R)-2-Methylmalate <=> 2-Methylmaleate + H2O (R03896, EC 4.2.1.35). Catalysed by 3-isopropylmalate/(R)-2-methylmalate dehydratase large subunit: Gferi_08470, Gferi_15735, Gferi_18205; 3-isopropylmalate/(R)-2-methylmalate dehydratase small subunit: Gferi_08465, Gferi_15740, Gferi_18210.
(3) 2-Methylmaleate => D-erythro-3-Methylmalate. 2-Methylmaleate + H2O <=> D-erythro-3-Methylmalate (R03898, EC 4.2.1.35). Catalysed by 3-isopropylmalate/(R)-2-methylmalate dehydratase large subunit: Gferi_08470, Gferi_15735, Gferi_18205; 3-isopropylmalate/(R)-2-methylmalate dehydratase small subunit: Gferi_08465, Gferi_15740, Gferi_18210.
(4) D-erythro-3-Methylmalate => 2-Oxobutanoate. 2-Oxobutanoate + CO2 + NADH + H+ <=> D-erythro-3-Methylmalate + NAD+ (R00994, EC 1.1.1.85). Catalysed by 3-isopropylmalate dehydrogenase: Gferi_15745.

## Cysteine biosynthesis, methionine => cysteine (module M00609, partly present)
(1) L-Methionine => S-Adenosyl-L-methionine. Orthophosphate + Diphosphate + S-Adenosyl-L-methionine <=> ATP + L-Methionine + H2O (R00177, EC 2.5.1.6). Catalysed by S-adenosylmethionine synthetase: Gferi_10840, Gferi_23535.
(2) S-Adenosyl-L-methionine => S-Adenosyl-L-homocysteine. Reaction R10404. No gene is listed for this step.
(3) S-Adenosyl-L-homocysteine => S-Ribosyl-L-homocysteine. S-Adenosyl-L-homocysteine + H2O <=> S-Ribosyl-L-homocysteine + Adenine (R00194, EC 3.2.2.9). Catalysed by adenosylhomocysteine nucleosidase: Gferi_01790.
(4) S-Ribosyl-L-homocysteine => L-Homocysteine. S-Ribosyl-L-homocysteine <=> (S)-4,5-Dihydroxypentane-2,3-dione + L-Homocysteine (R01291, EC 4.4.1.21). Catalysed by S-ribosylhomocysteine lyase: Gferi_16410.
(5) L-Homocysteine => L-Cystathionine. Reaction R10305. No gene is listed for this step.
(6) L-Cystathionine => L-Cysteine. Reaction R01001. No gene is listed for this step.

## Serine biosynthesis, glycerate-3P => serine (module M00020, partly present)
(1) 3-Phospho-D-glycerate <=> 3-Phosphonooxypyruvate. 3-Phospho-D-glycerate + NAD+ <=> 3-Phosphonooxypyruvate + NADH + H+ (R01513, EC 1.1.1.95). Catalysed by D-3-phosphoglycerate dehydrogenase / 2-oxoglutarate reductase: Gferi_08320, Gferi_12790, Gferi_22585.
(2) 3-Phosphonooxypyruvate <=> O-Phospho-L-serine. Reaction R04173. No gene is listed for this step.
(3) O-Phospho-L-serine => L-Serine. O-Phospho-L-serine + H2O <=> L-Serine + Orthophosphate (R00582, EC 3.1.3.3). Catalysed by phosphoserine phosphatase: Gferi_17700; phosphoserine phosphatase: Gferi_00045, Gferi_27320.

## Formaldehyde assimilation, ribulose monophosphate pathway (module M00345, partly present)
(1) D-Ribulose 5-phosphate + Formaldehyde <=> D-arabino-Hex-3-ulose 6-phosphate. Reaction R05338. No gene is listed for this step.
(2) D-arabino-Hex-3-ulose 6-phosphate <=> D-Fructose 6-phosphate. Reaction R05339. No gene is listed for this step.
(3) D-Fructose 6-phosphate <=> D-Fructose 1,6-bisphosphate. ATP + D-Fructose 6-phosphate <=> ADP + D-Fructose 1,6-bisphosphate (R00756, EC 2.7.1.11). Catalysed by 6-phosphofructokinase 1: Gferi_20950; ATP-dependent phosphofructokinase / diphosphate-dependent phosphofructokinase: Gferi_19765.
(4) D-Fructose 1,6-bisphosphate <=> D-Glyceraldehyde 3-phosphate. D-Fructose 1,6-bisphosphate <=> Glycerone phosphate + D-Glyceraldehyde 3-phosphate (R01068, EC 4.1.2.13). Catalysed by fructose-bisphosphate aldolase, class II: Gferi_22610, Gferi_24010, Gferi_25020.

## Further reactions
N-Acetyl-L-citrulline => L-Citrulline. N-Acetyl-L-citrulline + H2O <=> Acetate + L-Citrulline (R09107, EC 3.5.1.16). Catalysed by acetylornithine deacetylase: Gferi_03375.
L-Threonine => 2-Oxobutanoate. L-Threonine <=> 2-Oxobutanoate + Ammonia (R00996, EC 4.3.1.19). Catalysed by threonine dehydratase: eutB (Gferi_03420), Gferi_15000.
L-Arginine => L-Ornithine + Urea. L-Arginine + H2O <=> L-Ornithine + Urea (R00551, EC 3.5.3.1). Catalysed by arginase: Gferi_12465.
O-Phospho-L-homoserine => L-Threonine. O-Phospho-L-homoserine + H2O <=> L-Threonine + Orthophosphate (R01466, EC 4.2.3.1). Catalysed by threonine synthase: Gferi_07490, Gferi_14850, Gferi_17125.
Prephenate => L-Arogenate. Oxaloacetate + L-Arogenate <=> L-Aspartate + Prephenate (R01731, EC 2.6.1.57). Catalysed by aromatic-amino-acid transaminase: Gferi_16555.
L-Arogenate => L-Phenylalanine. L-Arogenate <=> L-Phenylalanine + H2O + CO2 (R00691, EC 4.2.1.51). Catalysed by prephenate dehydratase: Gferi_13420.
D-Ribose 5-phosphate => 5-Phospho-alpha-D-ribose 1-diphosphate. ATP + D-Ribose 5-phosphate <=> AMP + 5-Phospho-alpha-D-ribose 1-diphosphate (R01049, EC 2.7.6.1). Catalysed by ribose-phosphate pyrophosphokinase: Gferi_16725.
Pyruvate => Oxaloacetate. ATP + Pyruvate + HCO3- <=> ADP + Orthophosphate + Oxaloacetate (R00344, EC 6.4.1.1). Catalysed by pyruvate carboxylase: Gferi_17635.
3-Methyl-2-oxobutanoic acid => alpha-Isopropylmalate. alpha-Isopropylmalate + CoA <=> Acetyl-CoA + 3-Methyl-2-oxobutanoic acid + H2O (R01213, EC 2.3.3.13). Catalysed by 2-isopropylmalate synthase: Gferi_15730.
alpha-Isopropylmalate => (2R,3S)-3-Isopropylmalate. (2R,3S)-3-Isopropylmalate <=> alpha-Isopropylmalate (R10170, EC 4.2.1.33). Catalysed by 3-isopropylmalate/(R)-2-methylmalate dehydratase large subunit: Gferi_08470, Gferi_15735, Gferi_18205; 3-isopropylmalate/(R)-2-methylmalate dehydratase small subunit: Gferi_08465, Gferi_15740, Gferi_18210.
(2R,3S)-3-Isopropylmalate => 4-Methyl-2-oxopentanoate. (2R,3S)-3-Isopropylmalate + NAD+ <=> 4-Methyl-2-oxopentanoate + CO2 + NADH + H+ (R10052, EC 1.1.1.85). Catalysed by 3-isopropylmalate dehydrogenase: Gferi_15745.
L-Aspartate <=> Oxaloacetate. L-Aspartate + 2-Oxoglutarate <=> Oxaloacetate + L-Glutamate (R00355, EC 2.6.1.1). Catalysed by aspartate aminotransferase: Gferi_00605, Gferi_14120, Gferi_18525, Gferi_27285.
L-Aspartate => L-Asparagine. ATP + L-Aspartate + Ammonia <=> AMP + Diphosphate + L-Asparagine (R00483, EC 6.3.1.1). Catalysed by aspartate--ammonia ligase: Gferi_22425.
L-Aspartate => L-Asparagine. ATP + L-Aspartate + L-Glutamine + H2O <=> AMP + Diphosphate + L-Asparagine + L-Glutamate (R00578, EC 6.3.5.4). Catalysed by asparagine synthase (glutamine-hydrolysing): Gferi_23000.
L-Glutamate => L-Glutamine. ATP + L-Glutamate + Ammonia <=> ADP + Orthophosphate + L-Glutamine (R00253, EC 6.3.1.2). Catalysed by glutamine synthetase: Gferi_05770, Gferi_11840.
L-Glutamine => L-Glutamate. 2 L-Glutamate + NADP+ <=> L-Glutamine + 2-Oxoglutarate + NADPH + H+ (R00114, EC 1.4.1.13). Catalysed by glutamate synthase (NADPH) large chain: Gferi_09015; glutamate synthase (NADPH) small chain: Gferi_10545, Gferi_19170.
L-Threonine <=> Glycine. L-Threonine <=> Glycine + Acetaldehyde (R00751, EC 4.1.2.48). Catalysed by threonine aldolase: Gferi_06550, Gferi_18870.
Glycine <=> L-Serine. 5,10-Methylenetetrahydrofolate + Glycine + H2O <=> Tetrahydrofolate + L-Serine (R00945, EC 2.1.2.1). Catalysed by glycine hydroxymethyltransferase: Gferi_09965, Gferi_26720.
L-Serine => Pyruvate. L-Serine <=> Pyruvate + Ammonia (R00220, EC 4.3.1.17, 4.3.1.19). Catalysed by L-serine dehydratase: Gferi_03370, Gferi_26415, Gferi_26420; threonine dehydratase: eutB, Gferi_15000.
(S)-1-Pyrroline-5-carboxylate => L-Proline. L-Proline + NAD+ <=> (S)-1-Pyrroline-5-carboxylate + NADH + H+ (R01248, EC 1.5.1.2). Catalysed by pyrroline-5-carboxylate reductase: Gferi_20310.
O-Phospho-L-serine => L-Cysteine. O-Phospho-L-serine + Hydrogen sulfide <=> L-Cysteine + Orthophosphate (R07274, EC 2.5.1.47). Catalysed by cysteine synthase: Gferi_02700.
L-Histidinol => L-Histidine. L-Histidinol + 2 NAD+ + H2O <=> L-Histidine + 2 NADH + 2 H+ (R01158, EC 1.1.1.23). Catalysed by histidinol dehydrogenase: Gferi_25820.
L-Leucine <=> 4-Methyl-2-oxopentanoate. L-Leucine + 2-Oxoglutarate <=> 4-Methyl-2-oxopentanoate + L-Glutamate (R01090, EC 2.6.1.42). Catalysed by branched-chain amino acid aminotransferase: Gferi_07335, Gferi_20615, Gferi_25405.

## Modules complete in this genome
Lysine biosynthesis, DAP aminotransferase pathway, aspartate => lysine (M00527)
Valine/isoleucine biosynthesis, pyruvate => valine / 2-oxobutanoate => isoleucine (M00019)
Cysteine biosynthesis, serine => cysteine (M00021)
Tryptophan biosynthesis, chorismate => tryptophan (M00023)
Phenylalanine biosynthesis, chorismate => phenylpyruvate => phenylalanine (M00024)
Tyrosine biosynthesis, chorismate => HPP => tyrosine (M00025)
Histidine biosynthesis, PRPP => histidine (M00026)
Ornithine biosynthesis, glutamate => ornithine (M00028)
Citrate cycle, first carbon oxidation, oxaloacetate => 2-oxoglutarate (M00010)
Glycolysis, core module involving three-carbon compounds (M00002)
PRPP biosynthesis, ribose-5P => PRPP (M00005)
Pentose phosphate pathway, non-oxidative phase, fructose-6P => ribose-5P (M00007)
Proline biosynthesis, glutamate => proline (M00015)
Methionine biosynthesis, aspartate => homoserine => methionine (M00017)
Threonine biosynthesis, aspartate => homoserine => threonine (M00018)
Isoleucine biosynthesis, threonine => 2-oxobutanoate => isoleucine (M00570)
Leucine biosynthesis, 2-oxoisovalerate => 2-oxoisocaproate (M00432)
Arginine biosynthesis, ornithine => arginine (M00844)
